One subsystem of ecModel_batch (SysBioChalmers/EnzymeConstrained_humanModels), a genome-scale metabolic model of Homo sapiens: 968 reactions and 57 genes (part 1 of 7).

1. Transport of Isovaleryl Coenzyme A from Mitochondria into Cytosol
   isovaleryl-CoA [mitochondria] => isovaleryl-CoA [cytosol]
   Genes: DBI

2. Production of Isovalerylcarnitine (arm)
   L-carnitine + isovaleryl-CoA => pmet_C50CPT1  (cytosol)
   Genes: CPT1A or CPT1C

3. Production of Isovalerylcarnitine (No1)
   0.0057438 prot_P50416 [extracellular] + pmet_C50CPT1 [cytosol] => CoA [cytosol] + Isovaleryl Carnitine [cytosol]
   Genes: CPT1A

4. Production of Isovalerylcarnitine (reversible) (arm)
   CoA + Isovaleryl Carnitine => pmet_C50CPT1_REV  (cytosol)
   Genes: CPT1A or CPT1C

5. Production of Isovalerylcarnitine (reversible) (No1)
   0.0057438 prot_P50416 [extracellular] + pmet_C50CPT1_REV [cytosol] => L-carnitine [cytosol] + isovaleryl-CoA [cytosol]
   Genes: CPT1A

6. Carnitine O-Palmitoyltransferase (arm)
   L-carnitine + (2E)-hexadecenoyl-CoA => pmet_C161CPT12  (cytosol)
   Genes: CPT1A or CPT1C

7. Carnitine O-Palmitoyltransferase (No1)
   0.0057438 prot_P50416 [extracellular] + pmet_C161CPT12 [cytosol] => CoA [cytosol] + hexadecenoylcarnitine(9) [cytosol]
   Genes: CPT1A

8. C161 Transport into the Mitochondria, EC 2.3.1.21
   hexadecenoylcarnitine(9) [cytosol] => hexadecenoylcarnitine(9) [mitochondria]
   Genes: SLC25A20

9. C161 Transport into the Mitochondria (reversible), EC 2.3.1.21
   hexadecenoylcarnitine(9) [mitochondria] => hexadecenoylcarnitine(9) [cytosol]
   Genes: SLC25A20

10. Carnitine O-Palmitoyltransferase (reversible) (arm)
   CoA + hexadecenoylcarnitine(9) => pmet_C161CPT12_REV  (cytosol)
   Genes: CPT1A or CPT1C

11. Carnitine O-Palmitoyltransferase (reversible) (No1)
   0.0057438 prot_P50416 [extracellular] + pmet_C161CPT12_REV [cytosol] => L-carnitine [cytosol] + (2E)-hexadecenoyl-CoA [cytosol]
   Genes: CPT1A

12. Transport of Octadecenoyl Coenzyme A into Mitochondrial Matrix (arm)
   L-carnitine + oleoyl-CoA => pmet_C181CPT1  (cytosol)
   Genes: CPT1A or CPT1C

13. Transport of Octadecenoyl Coenzyme A into Mitochondrial Matrix (No1)
   0.0057438 prot_P50416 [extracellular] + pmet_C181CPT1 [cytosol] => CoA [cytosol] + octadecenoylcarnitine(5) [cytosol]
   Genes: CPT1A

14. C181 Transport into the Mitochondria, EC 2.3.1.21
   octadecenoylcarnitine(5) [cytosol] => octadecenoylcarnitine(5) [mitochondria]
   Genes: SLC25A20

15. C181 Transport into the Mitochondria (reversible), EC 2.3.1.21
   octadecenoylcarnitine(5) [mitochondria] => octadecenoylcarnitine(5) [cytosol]
   Genes: SLC25A20

16. Transport of Octadecenoyl Coenzyme A into Mitochondrial Matrix (reversible) (arm)
   CoA + octadecenoylcarnitine(5) => pmet_C181CPT1_REV  (cytosol)
   Genes: CPT1A or CPT1C

17. Transport of Octadecenoyl Coenzyme A into Mitochondrial Matrix (reversible) (No1)
   0.0057438 prot_P50416 [extracellular] + pmet_C181CPT1_REV [cytosol] => L-carnitine [cytosol] + oleoyl-CoA [cytosol]
   Genes: CPT1A

18. Carnitine O-Palmitoyltransferase (arm)
   (2E)-octadecenoyl-CoA + L-carnitine => pmet_ELAIDCPT1  (cytosol)
   Genes: CPT1A or CPT1C

19. Carnitine O-Palmitoyltransferase (No1)
   0.0057438 prot_P50416 [extracellular] + pmet_ELAIDCPT1 [cytosol] => (9E)-octadecenoylcarnitine [cytosol] + CoA [cytosol]
   Genes: CPT1A

20. Transport of (9E)-Octadecenoylcarnitine, Mitochondrial, EC 2.3.1.21
   (9E)-octadecenoylcarnitine [cytosol] => (9E)-octadecenoylcarnitine [mitochondria]
   Genes: SLC25A20

21. Transport of (9E)-Octadecenoylcarnitine, Mitochondrial (reversible), EC 2.3.1.21
   (9E)-octadecenoylcarnitine [mitochondria] => (9E)-octadecenoylcarnitine [cytosol]
   Genes: SLC25A20

22. Carnitine O-Palmitoyltransferase (reversible) (arm)
   (9E)-octadecenoylcarnitine + CoA => pmet_ELAIDCPT1_REV  (cytosol)
   Genes: CPT1A or CPT1C

23. Carnitine O-Palmitoyltransferase (reversible) (No1)
   0.0057438 prot_P50416 [extracellular] + pmet_ELAIDCPT1_REV [cytosol] => (2E)-octadecenoyl-CoA [cytosol] + L-carnitine [cytosol]
   Genes: CPT1A

24. Fatty-Acid- Coenzyme A Ligase (reversible) (No1)
   (2E)-octadecenoyl-CoA [cytosol] + AMP [cytosol] + PPi [cytosol] + 0.00023148 prot_P33121 [extracellular] => ATP [cytosol] + CoA [cytosol] + elaidate [cytosol]
   Genes: ACSL1

25. Fatty-Acid- Coenzyme A Ligase (No1)
   ATP [cytosol] + CoA [cytosol] + elaidate [cytosol] + 0.0095785 prot_P33121 [extracellular] => (2E)-octadecenoyl-CoA [cytosol] + AMP [cytosol] + PPi [cytosol]
   Genes: ACSL1

26. Carnitine O-Palmitoyltransferase (arm)
   L-carnitine + linolenoyl-CoA => pmet_LNLNCACPT1  (cytosol)
   Genes: CPT1A or CPT1C

27. Carnitine O-Palmitoyltransferase (No1)
   0.0057438 prot_P50416 [extracellular] + pmet_LNLNCACPT1 [cytosol] => CoA [cytosol] + Alpha-Linolenyl Carnitine [cytosol]
   Genes: CPT1A

28. Transport into the Mitochondria (Carnitine)
   Alpha-Linolenyl Carnitine [cytosol] => Alpha-Linolenyl Carnitine [mitochondria]
   Genes: SLC25A20

29. Transport into the Mitochondria (Carnitine) (reversible)
   Alpha-Linolenyl Carnitine [mitochondria] => Alpha-Linolenyl Carnitine [cytosol]
   Genes: SLC25A20

30. Carnitine O-Palmitoyltransferase (reversible) (arm)
   CoA + Alpha-Linolenyl Carnitine => pmet_LNLNCACPT1_REV  (cytosol)
   Genes: CPT1A or CPT1C

31. Carnitine O-Palmitoyltransferase (reversible) (No1)
   0.0057438 prot_P50416 [extracellular] + pmet_LNLNCACPT1_REV [cytosol] => L-carnitine [cytosol] + linolenoyl-CoA [cytosol]
   Genes: CPT1A

32. Carnitine Fatty-Acyl Transferase (arm)
   L-carnitine + R Total 2 Coenzyme A => pmet_RTOTAL2CRNCPT1  (cytosol)
   Genes: CPT1A or CPT1C

33. Carnitine Fatty-Acyl Transferase (No1)
   0.0057438 prot_P50416 [extracellular] + pmet_RTOTAL2CRNCPT1 [cytosol] => CoA [cytosol] + R Total 2 Carnitine [cytosol]
   Genes: CPT1A

34. R Group Transport into the Mitochondria, EC 1.7.14.1
   R Total 2 Carnitine [cytosol] => R Total 2 Carnitine [mitochondria]
   Genes: SLC25A20

35. R Group Transport into the Mitochondria (reversible), EC 1.7.14.1
   R Total 2 Carnitine [mitochondria] => R Total 2 Carnitine [cytosol]
   Genes: SLC25A20

36. Carnitine Fatty-Acyl Transferase (reversible) (arm)
   CoA + R Total 2 Carnitine => pmet_RTOTAL2CRNCPT1_REV  (cytosol)
   Genes: CPT1A or CPT1C

37. Carnitine Fatty-Acyl Transferase (reversible) (No1)
   0.0057438 prot_P50416 [extracellular] + pmet_RTOTAL2CRNCPT1_REV [cytosol] => L-carnitine [cytosol] + R Total 2 Coenzyme A [cytosol]
   Genes: CPT1A

38. Carnitine Fatty-Acyl Transferase (arm)
   L-carnitine + R Total 3 Coenzyme A => pmet_RTOTAL3CRNCPT1  (cytosol)
   Genes: CPT1A or CPT1C

39. Carnitine Fatty-Acyl Transferase (No1)
   0.0057438 prot_P50416 [extracellular] + pmet_RTOTAL3CRNCPT1 [cytosol] => CoA [cytosol] + R Total 3 Carnitine [cytosol]
   Genes: CPT1A

40. R Group Transport into the Mitochondria, EC 5.3.1.6
   R Total 3 Carnitine [cytosol] => R Total 3 Carnitine [mitochondria]
   Genes: SLC25A20

41. R Group Transport into the Mitochondria (reversible), EC 5.3.1.6
   R Total 3 Carnitine [mitochondria] => R Total 3 Carnitine [cytosol]
   Genes: SLC25A20

42. Carnitine Fatty-Acyl Transferase (reversible) (arm)
   CoA + R Total 3 Carnitine => pmet_RTOTAL3CRNCPT1_REV  (cytosol)
   Genes: CPT1A or CPT1C

43. Carnitine Fatty-Acyl Transferase (reversible) (No1)
   0.0057438 prot_P50416 [extracellular] + pmet_RTOTAL3CRNCPT1_REV [cytosol] => L-carnitine [cytosol] + R Total 3 Coenzyme A [cytosol]
   Genes: CPT1A

44. Carnitine Fatty-Acyl Transferase (arm)
   L-carnitine + R Total Coenzyme A => pmet_RTOTALCRNCPT1  (cytosol)
   Genes: CPT1A or CPT1C

45. Carnitine Fatty-Acyl Transferase (No1)
   0.0057438 prot_P50416 [extracellular] + pmet_RTOTALCRNCPT1 [cytosol] => CoA [cytosol] + R Total Carnitine [cytosol]
   Genes: CPT1A

46. R Group Transport into the Mitochondria
   R Total Carnitine [cytosol] => R Total Carnitine [mitochondria]
   Genes: SLC25A20

47. R Group Transport into the Mitochondria (reversible)
   R Total Carnitine [mitochondria] => R Total Carnitine [cytosol]
   Genes: SLC25A20

48. Carnitine Fatty-Acyl Transferase (reversible) (arm)
   CoA + R Total Carnitine => pmet_RTOTALCRNCPT1_REV  (cytosol)
   Genes: CPT1A or CPT1C

49. Carnitine Fatty-Acyl Transferase (reversible) (No1)
   0.0057438 prot_P50416 [extracellular] + pmet_RTOTALCRNCPT1_REV [cytosol] => L-carnitine [cytosol] + R Total Coenzyme A [cytosol]
   Genes: CPT1A

50. Production of Decanoylcarnitine (arm)
   decanoyl-CoA + L-carnitine => pmet_C100CPT1  (cytosol)
   Genes: CPT1A or CPT1C

51. Production of Decanoylcarnitine (No1)
   0.0057438 prot_P50416 [extracellular] + pmet_C100CPT1 [cytosol] => CoA [cytosol] + Decanoyl Carnitine [cytosol]
   Genes: CPT1A

52. Production of Decanoylcarnitine (reversible) (arm)
   CoA + Decanoyl Carnitine => pmet_C100CPT1_REV  (cytosol)
   Genes: CPT1A or CPT1C

53. Production of Decanoylcarnitine (reversible) (No1)
   0.0057438 prot_P50416 [extracellular] + pmet_C100CPT1_REV [cytosol] => decanoyl-CoA [cytosol] + L-carnitine [cytosol]
   Genes: CPT1A

54. Production of Sebacoylcarnitine (arm)
   L-carnitine + Sebacoyl Coenzyme A => pmet_C10DCc  (cytosol)
   Genes: CPT1A or CPT1C

55. Production of Sebacoylcarnitine (No1)
   0.0057438 prot_P50416 [extracellular] + pmet_C10DCc [cytosol] => CoA [cytosol] + Sebacoyl Carnitine [cytosol]
   Genes: CPT1A

56. Transport of Sebacoyl Carnitine into Cytosol (reversible)
   Sebacoyl Carnitine [cytosol] => Sebacoyl Carnitine [peroxisome]
   Genes: SLC25A20

57. Transport of Sebacoyl Carnitine into Cytosol
   Sebacoyl Carnitine [peroxisome] => Sebacoyl Carnitine [cytosol]
   Genes: SLC25A20

58. Production of Sebacoylcarnitine (reversible) (arm)
   CoA + Sebacoyl Carnitine => pmet_C10DCc_REV  (cytosol)
   Genes: CPT1A or CPT1C

59. Production of Sebacoylcarnitine (reversible) (No1)
   0.0057438 prot_P50416 [extracellular] + pmet_C10DCc_REV [cytosol] => L-carnitine [cytosol] + Sebacoyl Coenzyme A [cytosol]
   Genes: CPT1A

60. Production of 3-Ohdecanoylcarnitinec (arm)
   L-carnitine + (S)-hydroxydecanoyl-CoA => pmet_C10OHc  (cytosol)
   Genes: CPT1A or CPT1C

61. Production of 3-Ohdecanoylcarnitinec (No1)
   0.0057438 prot_P50416 [extracellular] + pmet_C10OHc [cytosol] => CoA [cytosol] + 3-Hydroxydecanoylcarnitine [cytosol]
   Genes: CPT1A

62. Production of 3-Ohdecanoylcarnitinec (reversible) (arm)
   CoA + 3-Hydroxydecanoylcarnitine => pmet_C10OHc_REV  (cytosol)
   Genes: CPT1A or CPT1C

63. Production of 3-Ohdecanoylcarnitinec (reversible) (No1)
   0.0057438 prot_P50416 [extracellular] + pmet_C10OHc_REV [cytosol] => L-carnitine [cytosol] + (S)-hydroxydecanoyl-CoA [cytosol]
   Genes: CPT1A

64. Transport of (S)-3-Hydroxydecanoyl Coenzyme A from Mitochondria into the Cytosol (reversible)
   (S)-hydroxydecanoyl-CoA [cytosol] => (S)-hydroxydecanoyl-CoA [mitochondria]
   Genes: DBI

65. Transport of (S)-3-Hydroxydecanoyl Coenzyme A from Mitochondria into the Cytosol
   (S)-hydroxydecanoyl-CoA [mitochondria] => (S)-hydroxydecanoyl-CoA [cytosol]
   Genes: DBI

66. Production of Dodecanoylcarnitine (arm)
   lauroyl-CoA + L-carnitine => pmet_C120CPT1  (cytosol)
   Genes: CPT1A or CPT1C

67. Production of Dodecanoylcarnitine (No1)
   0.0057438 prot_P50416 [extracellular] + pmet_C120CPT1 [cytosol] => CoA [cytosol] + Lauroyl Carnitine [cytosol]
   Genes: CPT1A

68. Production of Dodecanoylcarnitine (reversible) (arm)
   CoA + Lauroyl Carnitine => pmet_C120CPT1_REV  (cytosol)
   Genes: CPT1A or CPT1C

69. Production of Dodecanoylcarnitine (reversible) (No1)
   0.0057438 prot_P50416 [extracellular] + pmet_C120CPT1_REV [cytosol] => lauroyl-CoA [cytosol] + L-carnitine [cytosol]
   Genes: CPT1A

70. Production of 3-Ohdodecanoylcarnitinec (arm)
   L-carnitine + (S)-3-hydroxydodecanoyl-CoA => pmet_C12OHc  (cytosol)
   Genes: CPT1A or CPT1C

71. Production of 3-Ohdodecanoylcarnitinec (No1)
   0.0057438 prot_P50416 [extracellular] + pmet_C12OHc [cytosol] => CoA [cytosol] + 3-Hydroxydodecanoylcarnitine [cytosol]
   Genes: CPT1A

72. Production of 3-Ohdodecanoylcarnitinec (reversible) (arm)
   CoA + 3-Hydroxydodecanoylcarnitine => pmet_C12OHc_REV  (cytosol)
   Genes: CPT1A or CPT1C

73. Production of 3-Ohdodecanoylcarnitinec (reversible) (No1)
   0.0057438 prot_P50416 [extracellular] + pmet_C12OHc_REV [cytosol] => L-carnitine [cytosol] + (S)-3-hydroxydodecanoyl-CoA [cytosol]
   Genes: CPT1A

74. Transport of (S)-3-Hydroxydodecanoyl Coenzyme A from Mitochondria into the Cytosol (reversible)
   (S)-3-hydroxydodecanoyl-CoA [cytosol] => (S)-3-hydroxydodecanoyl-CoA [mitochondria]
   Genes: DBI

75. Transport of (S)-3-Hydroxydodecanoyl Coenzyme A from Mitochondria into the Cytosol
   (S)-3-hydroxydodecanoyl-CoA [mitochondria] => (S)-3-hydroxydodecanoyl-CoA [cytosol]
   Genes: DBI

76. Production of Myristoylcarnitine (arm)
   L-carnitine + myristoyl-CoA => pmet_C140CPT1  (cytosol)
   Genes: CPT1A or CPT1C

77. Production of Myristoylcarnitine (No1)
   0.0057438 prot_P50416 [extracellular] + pmet_C140CPT1 [cytosol] => CoA [cytosol] + tetradecenoylcarnitine(5) [cytosol]
   Genes: CPT1A

78. Transport into the Mitochondria (Carnitine), EC 2.7.1.28
   tetradecenoylcarnitine(5) [cytosol] => tetradecenoylcarnitine(5) [mitochondria]
   Genes: SLC25A20

79. Transport into the Mitochondria (Carnitine) (reversible), EC 2.7.1.28
   tetradecenoylcarnitine(5) [mitochondria] => tetradecenoylcarnitine(5) [cytosol]
   Genes: SLC25A20

80. Production of Myristoylcarnitine (reversible) (arm)
   CoA + tetradecenoylcarnitine(5) => pmet_C140CPT1_REV  (cytosol)
   Genes: CPT1A or CPT1C

81. Production of Myristoylcarnitine (reversible) (No1)
   0.0057438 prot_P50416 [extracellular] + pmet_C140CPT1_REV [cytosol] => L-carnitine [cytosol] + myristoyl-CoA [cytosol]
   Genes: CPT1A

82. Production of 3-Hydroxytetradecenoyl Carnitine (arm)
   L-carnitine + 3-Hydroxy Tetradecenoyl-7 Coenzyme A => pmet_C141OHc  (cytosol)
   Genes: CPT1A or CPT1C

83. Production of 3-Hydroxytetradecenoyl Carnitine (No1)
   0.0057438 prot_P50416 [extracellular] + pmet_C141OHc [cytosol] => CoA [cytosol] + 3-Hydroxy Tetradecenoyl-7-Carnitine [cytosol]
   Genes: CPT1A

84. Production of 3-Hydroxytetradecenoyl Carnitine (reversible) (arm)
   CoA + 3-Hydroxy Tetradecenoyl-7-Carnitine => pmet_C141OHc_REV  (cytosol)
   Genes: CPT1A or CPT1C

85. Production of 3-Hydroxytetradecenoyl Carnitine (reversible) (No1)
   0.0057438 prot_P50416 [extracellular] + pmet_C141OHc_REV [cytosol] => L-carnitine [cytosol] + 3-Hydroxy Tetradecenoyl-7 Coenzyme A [cytosol]
   Genes: CPT1A

86. Transport of 3-Hydroxytetradecenoyl Coenzyme A from Mitochondria into Cytosol (reversible)
   3-Hydroxy Tetradecenoyl-7 Coenzyme A [cytosol] => 3-Hydroxy Tetradecenoyl-7 Coenzyme A [mitochondria]
   Genes: DBI

87. Transport of 3-Hydroxytetradecenoyl Coenzyme A from Mitochondria into Cytosol
   3-Hydroxy Tetradecenoyl-7 Coenzyme A [mitochondria] => 3-Hydroxy Tetradecenoyl-7 Coenzyme A [cytosol]
   Genes: DBI

88. Production of Tetradecadienoylcarnitine (arm)
   L-carnitine + Tetradecadienoyl Coenzyme A => pmet_C142CPT1  (cytosol)
   Genes: CPT1A or CPT1C

89. Production of Tetradecadienoylcarnitine (No1)
   0.0057438 prot_P50416 [extracellular] + pmet_C142CPT1 [cytosol] => CoA [cytosol] + Tetradecadienoyl Carnitine [cytosol]
   Genes: CPT1A

90. Production of Tetradecadienoylcarnitine (reversible) (arm)
   CoA + Tetradecadienoyl Carnitine => pmet_C142CPT1_REV  (cytosol)
   Genes: CPT1A or CPT1C

91. Production of Tetradecadienoylcarnitine (reversible) (No1)
   0.0057438 prot_P50416 [extracellular] + pmet_C142CPT1_REV [cytosol] => L-carnitine [cytosol] + Tetradecadienoyl Coenzyme A [cytosol]
   Genes: CPT1A

92. Production of 3-Hydroxytetradeca Dienoyl Carnitine (arm)
   L-carnitine + 3-Hydroxy Trans5,8Tetradecadienoyl Coenzyme A => pmet_C142OHc  (cytosol)
   Genes: CPT1A or CPT1C

93. Production of 3-Hydroxytetradeca Dienoyl Carnitine (No1)
   0.0057438 prot_P50416 [extracellular] + pmet_C142OHc [cytosol] => CoA [cytosol] + 3-Hydroxy Trans5,8Tetradecadienoyl Carnitine [cytosol]
   Genes: CPT1A

94. Production of 3-Hydroxytetradeca Dienoyl Carnitine (reversible) (arm)
   CoA + 3-Hydroxy Trans5,8Tetradecadienoyl Carnitine => pmet_C142OHc_REV  (cytosol)
   Genes: CPT1A or CPT1C

95. Production of 3-Hydroxytetradeca Dienoyl Carnitine (reversible) (No1)
   0.0057438 prot_P50416 [extracellular] + pmet_C142OHc_REV [cytosol] => L-carnitine [cytosol] + 3-Hydroxy Trans5,8Tetradecadienoyl Coenzyme A [cytosol]
   Genes: CPT1A

96. Transport of 3-Hydroxytetradeca Dienoyl Coenzyme A from Mitochondria into Cytosol (reversible)
   3-Hydroxy Trans5,8Tetradecadienoyl Coenzyme A [cytosol] => 3-Hydroxy Trans5,8Tetradecadienoyl Coenzyme A [mitochondria]
   Genes: DBI

97. Transport of 3-Hydroxytetradeca Dienoyl Coenzyme A from Mitochondria into Cytosol
   3-Hydroxy Trans5,8Tetradecadienoyl Coenzyme A [mitochondria] => 3-Hydroxy Trans5,8Tetradecadienoyl Coenzyme A [cytosol]
   Genes: DBI

98. Production of 3-Hydroxytetradecanoylcarnitine (arm)
   L-carnitine + (S)-3-hydroxytetradecanoyl-CoA => pmet_C14OHc  (cytosol)
   Genes: CPT1A or CPT1C

99. Production of 3-Hydroxytetradecanoylcarnitine (No1)
   0.0057438 prot_P50416 [extracellular] + pmet_C14OHc [cytosol] => CoA [cytosol] + 3-Hydroxy-Tetradecanoyl Carnitine [cytosol]
   Genes: CPT1A

100. Production of 3-Hydroxytetradecanoylcarnitine (reversible) (arm)
   CoA + 3-Hydroxy-Tetradecanoyl Carnitine => pmet_C14OHc_REV  (cytosol)
   Genes: CPT1A or CPT1C

101. Production of 3-Hydroxytetradecanoylcarnitine (reversible) (No1)
   0.0057438 prot_P50416 [extracellular] + pmet_C14OHc_REV [cytosol] => L-carnitine [cytosol] + (S)-3-hydroxytetradecanoyl-CoA [cytosol]
   Genes: CPT1A

102. Transport of (S)-3-Hydroxytetradecanoyl Coenzyme A from Mitochondria into the Cytosol (reversible)
   (S)-3-hydroxytetradecanoyl-CoA [cytosol] => (S)-3-hydroxytetradecanoyl-CoA [mitochondria]
   Genes: DBI

103. Transport of (S)-3-Hydroxytetradecanoyl Coenzyme A from Mitochondria into the Cytosol
   (S)-3-hydroxytetradecanoyl-CoA [mitochondria] => (S)-3-hydroxytetradecanoyl-CoA [cytosol]
   Genes: DBI

104. Production of 3-Hydroxyhexadecenoylcarnitine (arm)
   L-carnitine + 3-Hydroxyhexadecenoyl Coenzyme A => pmet_C161OHc  (cytosol)
   Genes: CPT1A or CPT1C

105. Production of 3-Hydroxyhexadecenoylcarnitine (No1)
   0.0057438 prot_P50416 [extracellular] + pmet_C161OHc [cytosol] => CoA [cytosol] + 3-Hydroxyhexadecenoylcarnitine [cytosol]
   Genes: CPT1A

106. Production of 3-Hydroxyhexadecenoylcarnitine (reversible) (arm)
   CoA + 3-Hydroxyhexadecenoylcarnitine => pmet_C161OHc_REV  (cytosol)
   Genes: CPT1A or CPT1C

107. Production of 3-Hydroxyhexadecenoylcarnitine (reversible) (No1)
   0.0057438 prot_P50416 [extracellular] + pmet_C161OHc_REV [cytosol] => L-carnitine [cytosol] + 3-Hydroxyhexadecenoyl Coenzyme A [cytosol]
   Genes: CPT1A

108. Transport of 3-Hydroxyhexadecenoylcoa from Mitochondria into the Cytosol (reversible)
   3-Hydroxyhexadecenoyl Coenzyme A [cytosol] => 3-Hydroxyhexadecenoyl Coenzyme A [mitochondria]
   Genes: DBI

109. Transport of 3-Hydroxyhexadecenoylcoa from Mitochondria into the Cytosol
   3-Hydroxyhexadecenoyl Coenzyme A [mitochondria] => 3-Hydroxyhexadecenoyl Coenzyme A [cytosol]
   Genes: DBI

110. Production of 3-Hydroxy Hexadecadienoyl Carnitine (arm)
   L-carnitine + 3-Hydroxy Trans7,10-Hexadecadienoyl Coenzyme A => pmet_C162OHc  (cytosol)
   Genes: CPT1A or CPT1C

111. Production of 3-Hydroxy Hexadecadienoyl Carnitine (No1)
   0.0057438 prot_P50416 [extracellular] + pmet_C162OHc [cytosol] => CoA [cytosol] + 3-Hydroxy Trans7,10-Hexadecadienoyl Carnitine [cytosol]
   Genes: CPT1A

112. Production of 3-Hydroxy Hexadecadienoyl Carnitine (reversible) (arm)
   CoA + 3-Hydroxy Trans7,10-Hexadecadienoyl Carnitine => pmet_C162OHc_REV  (cytosol)
   Genes: CPT1A or CPT1C

113. Production of 3-Hydroxy Hexadecadienoyl Carnitine (reversible) (No1)
   0.0057438 prot_P50416 [extracellular] + pmet_C162OHc_REV [cytosol] => L-carnitine [cytosol] + 3-Hydroxy Trans7,10-Hexadecadienoyl Coenzyme A [cytosol]
   Genes: CPT1A

114. Transport of 3-Hydroxy Trans7, 10-Hexadecadienoylcoa from Mitochondria into Cytosol (reversible)
   3-Hydroxy Trans7,10-Hexadecadienoyl Coenzyme A [cytosol] => 3-Hydroxy Trans7,10-Hexadecadienoyl Coenzyme A [mitochondria]
   Genes: DBI

115. Transport of 3-Hydroxy Trans7, 10-Hexadecadienoylcoa from Mitochondria into Cytosol
   3-Hydroxy Trans7,10-Hexadecadienoyl Coenzyme A [mitochondria] => 3-Hydroxy Trans7,10-Hexadecadienoyl Coenzyme A [cytosol]
   Genes: DBI

116. Production of Hexadecanedioylcarnitine (arm)
   L-carnitine + Hexadecanedioyl Coenzyme A => pmet_C16DCc  (cytosol)
   Genes: CPT1A or CPT1C

117. Production of Hexadecanedioylcarnitine (No1)
   0.0057438 prot_P50416 [extracellular] + pmet_C16DCc [cytosol] => CoA [cytosol] + Hexadecanedioic Acid Mono-L-Carnitine Ester [cytosol]
   Genes: CPT1A

118. Production of Hexadecanedioylcarnitine (reversible) (arm)
   CoA + Hexadecanedioic Acid Mono-L-Carnitine Ester => pmet_C16DCc_REV  (cytosol)
   Genes: CPT1A or CPT1C

119. Production of Hexadecanedioylcarnitine (reversible) (No1)
   0.0057438 prot_P50416 [extracellular] + pmet_C16DCc_REV [cytosol] => L-carnitine [cytosol] + Hexadecanedioyl Coenzyme A [cytosol]
   Genes: CPT1A

120. Transport of Hexadecanedioyl Coa (reversible)
   Hexadecanedioyl Coenzyme A [cytosol] => Hexadecanedioyl Coenzyme A [endoplasmic reticulum]
   Genes: DBI

121. Transport of Hexadecanedioyl Coa
   Hexadecanedioyl Coenzyme A [endoplasmic reticulum] => Hexadecanedioyl Coenzyme A [cytosol]
   Genes: DBI

122. Transport of Hexadecanedioyl Coa
   Hexadecanedioyl Coenzyme A [endoplasmic reticulum] => Hexadecanedioyl Coenzyme A [peroxisome]
   Genes: DBI

123. Fatty Acid Beta Oxidation (C16Dc->C14Dc), Peroxisomal (No1)
   CoA [peroxisome] + H2O [peroxisome] + NAD+ [peroxisome] + O2 [peroxisome] + Hexadecanedioyl Coenzyme A [peroxisome] + 1.5288e-07 prot_Q08426 [extracellular] + 1.5288e-07 prot_Q15067 [extracellular] + 1.5288e-07 prot_P09110 [extracellular] + 1.5288e-07 prot_P51659 [extracellular] => acetyl-CoA [peroxisome] + H+ [peroxisome] + H2O2 [peroxisome] + NADH [peroxisome] + Tetradecanedioyl Coenzyme A [peroxisome]
   Genes: ACAA1 and EHHADH and HSD17B4 and ACOX1

124. Fatty Acid Beta Oxidation (C14Dc->C12Dc), Peroxisomal (No1)
   CoA [peroxisome] + H2O [peroxisome] + NAD+ [peroxisome] + O2 [peroxisome] + Tetradecanedioyl Coenzyme A [peroxisome] + 1.5288e-07 prot_Q08426 [extracellular] + 1.5288e-07 prot_Q15067 [extracellular] + 1.5288e-07 prot_P09110 [extracellular] + 1.5288e-07 prot_P51659 [extracellular] => acetyl-CoA [peroxisome] + H+ [peroxisome] + H2O2 [peroxisome] + NADH [peroxisome] + Dodecanedioyl Coenzyme A [peroxisome]
   Genes: ACAA1 and EHHADH and HSD17B4 and ACOX1

125. Thioesterification of Dodecanedioyl Coenzyme A for Release into Cytosol (No1)
   H2O [peroxisome] + Dodecanedioyl Coenzyme A [peroxisome] + 1.5964e-07 prot_O14734 [extracellular] => CoA [peroxisome] + H+ [peroxisome] + Dodecanedioic Acid [peroxisome]
   Genes: ACOT8

126. Fatty Acid Beta Oxidation (C12Dc->C10Dc), Peroxisomal (No1)
   CoA [peroxisome] + H2O [peroxisome] + NAD+ [peroxisome] + O2 [peroxisome] + Dodecanedioyl Coenzyme A [peroxisome] + 1.5288e-07 prot_Q08426 [extracellular] + 1.5288e-07 prot_Q15067 [extracellular] + 1.5288e-07 prot_P09110 [extracellular] + 1.5288e-07 prot_P51659 [extracellular] => acetyl-CoA [peroxisome] + H+ [peroxisome] + H2O2 [peroxisome] + NADH [peroxisome] + Sebacoyl Coenzyme A [peroxisome]
   Genes: ACAA1 and EHHADH and HSD17B4 and ACOX1

127. Acetyl Coenzyme A C-Acyltransferase (reversible) (No1)
   acetyl-CoA [peroxisome] + (7Z,10Z,13Z,16Z)-docosatetraenoyl-CoA [peroxisome] + 0.00019841 prot_P09110 [extracellular] => 3-oxo-all-cis-6,9,12,15,18-tetracosapentaenoyl-CoA [peroxisome] + CoA [peroxisome] + 2 H+ [peroxisome]
   Genes: ACAA1

128. Acetyl Coenzyme A C-Acyltransferase (No1)
   3-oxo-all-cis-6,9,12,15,18-tetracosapentaenoyl-CoA [peroxisome] + CoA [peroxisome] + 2 H+ [peroxisome] + 1.8769e-05 prot_P09110 [extracellular] => acetyl-CoA [peroxisome] + (7Z,10Z,13Z,16Z)-docosatetraenoyl-CoA [peroxisome]
   Genes: ACAA1

129. Beta Oxidation of Long Chain Fatty Acid (arm)
   CoA + H2O + NAD+ + O2 + (7Z,10Z,13Z,16Z)-docosatetraenoyl-CoA => pmet_FAOXC2242046x  (peroxisome)
   Genes: (ACAA1 and HSD17B4 and ACOX1) or (ACAA1 and EHHADH and ACOX1)

130. Beta Oxidation of Long Chain Fatty Acid (No1)
   1.4172e-06 prot_Q15067 [extracellular] + 1.4172e-06 prot_P09110 [extracellular] + 1.4172e-06 prot_P51659 [extracellular] + pmet_FAOXC2242046x [peroxisome] => acetyl-CoA [peroxisome] + arachidonyl-CoA [peroxisome] + H+ [peroxisome] + H2O2 [peroxisome] + NADH [peroxisome]
   Genes: ACAA1 and HSD17B4 and ACOX1

131. Palmitoyl Coenzyme A:L-Carnitine O-Palmitoyltransferase (No1)
   arachidonyl-CoA [peroxisome] + L-carnitine [peroxisome] + 0.0057438 prot_P50416 [extracellular] + 0.0057438 prot_P23786 [extracellular] => CoA [peroxisome] + arachidonyl-carnitine [peroxisome]
   Genes: CPT1A and CPT2

132. Beta Oxidation of Long Chain Fatty Acid (No2)
   1.5288e-07 prot_Q08426 [extracellular] + 1.5288e-07 prot_Q15067 [extracellular] + 1.5288e-07 prot_P09110 [extracellular] + pmet_FAOXC2242046x [peroxisome] => acetyl-CoA [peroxisome] + arachidonyl-CoA [peroxisome] + H+ [peroxisome] + H2O2 [peroxisome] + NADH [peroxisome]
   Genes: ACAA1 and EHHADH and ACOX1

133. Fatty Acid Beta Oxidation (C10Dc->C8Dc) (No1)
   CoA [peroxisome] + H2O [peroxisome] + NAD+ [peroxisome] + O2 [peroxisome] + Sebacoyl Coenzyme A [peroxisome] + 1.5288e-07 prot_Q08426 [extracellular] + 1.5288e-07 prot_Q15067 [extracellular] + 1.5288e-07 prot_P09110 [extracellular] + 1.5288e-07 prot_P51659 [extracellular] => acetyl-CoA [peroxisome] + H+ [peroxisome] + H2O2 [peroxisome] + NADH [peroxisome] + Suberyl Coenzyme A [peroxisome]
   Genes: ACAA1 and EHHADH and HSD17B4 and ACOX1

134. Fatty Acid Beta Oxidation (C8Dc->C6Dc), Peroxisomal (No1)
   CoA [peroxisome] + H2O [peroxisome] + NAD+ [peroxisome] + O2 [peroxisome] + Suberyl Coenzyme A [peroxisome] + 1.5288e-07 prot_Q08426 [extracellular] + 1.5288e-07 prot_Q15067 [extracellular] + 1.5288e-07 prot_P09110 [extracellular] + 1.5288e-07 prot_P51659 [extracellular] => acetyl-CoA [peroxisome] + H+ [peroxisome] + H2O2 [peroxisome] + NADH [peroxisome] + Adipoyl Coenzyme A [peroxisome]
   Genes: ACAA1 and EHHADH and HSD17B4 and ACOX1

135. Production of Adipoyl Carnitine (No1)
   L-carnitine [peroxisome] + Adipoyl Coenzyme A [peroxisome] + 0.00075689 prot_Q9UKG9 [extracellular] => CoA [peroxisome] + Adipoyl Carnitine [peroxisome]
   Genes: CROT

136. Transport of Adipoyl Carnitine into Cytosol
   Adipoyl Carnitine [peroxisome] => Adipoyl Carnitine [cytosol]
   Genes: SLC25A20

137. Transport of Adipoyl Carnitine into Cytosol (reversible)
   Adipoyl Carnitine [cytosol] => Adipoyl Carnitine [peroxisome]
   Genes: SLC25A20

138. Production of Adipoyl Carnitine (reversible) (No1)
   CoA [peroxisome] + Adipoyl Carnitine [peroxisome] + 0.00075689 prot_Q9UKG9 [extracellular] => L-carnitine [peroxisome] + Adipoyl Coenzyme A [peroxisome]
   Genes: CROT

139. Thioesterification of Adipoyl Coenzyme A for Release into Cytosol (No1)
   H2O [peroxisome] + Adipoyl Coenzyme A [peroxisome] + 1.5964e-07 prot_O14734 [extracellular] => CoA [peroxisome] + H+ [peroxisome] + Adipic Acid [peroxisome]
   Genes: ACOT8

140. Fatty Acid Beta Oxidation (C6Dc->C4Dc), Peroxisomal (No1)
   CoA [peroxisome] + H2O [peroxisome] + NAD+ [peroxisome] + O2 [peroxisome] + Adipoyl Coenzyme A [peroxisome] + 1.5288e-07 prot_Q08426 [extracellular] + 1.5288e-07 prot_Q15067 [extracellular] + 1.5288e-07 prot_P09110 [extracellular] + 1.5288e-07 prot_P51659 [extracellular] => acetyl-CoA [peroxisome] + H+ [peroxisome] + H2O2 [peroxisome] + NADH [peroxisome] + succinyl-CoA [peroxisome]
   Genes: ACAA1 and EHHADH and HSD17B4 and ACOX1

141. Production of Succinyl Carnitine (No1)
   L-carnitine [peroxisome] + succinyl-CoA [peroxisome] + 0.00075689 prot_Q9UKG9 [extracellular] => CoA [peroxisome] + Succinyl Carnitine [peroxisome]
   Genes: CROT

142. Transport of Succinyl Carnitine into Cytosol
   Succinyl Carnitine [peroxisome] => Succinyl Carnitine [cytosol]
   Genes: SLC25A20

143. Transport of Succinyl Carnitine into Cytosol (reversible)
   Succinyl Carnitine [cytosol] => Succinyl Carnitine [peroxisome]
   Genes: SLC25A20

144. Production of Succinyl Carnitine (reversible) (No1)
   CoA [peroxisome] + Succinyl Carnitine [peroxisome] + 0.00075689 prot_Q9UKG9 [extracellular] => L-carnitine [peroxisome] + succinyl-CoA [peroxisome]
   Genes: CROT

145. Carnitine Dimethyl Nonanoyl Transferase, Revsible, Peroxisomal (arm)
   L-carnitine + 4,8 Dimethylnonanoyl Coenzyme A => pmet_CSNAT2x  (peroxisome)
   Genes: CROT or CRAT

146. Carnitine Dimethyl Nonanoyl Transferase, Revsible, Peroxisomal (No1)
   0.00075689 prot_Q9UKG9 [extracellular] + pmet_CSNAT2x [peroxisome] => CoA [peroxisome] + 4,8-dimethylnonanoylcarnitine [peroxisome]
   Genes: CROT

147. Carnitine Dimethyl Nonanoyl Transferase, Revsible, Peroxisomal (reversible) (arm)
   CoA + 4,8-dimethylnonanoylcarnitine => pmet_CSNAT2x_REV  (peroxisome)
   Genes: CROT or CRAT

148. Carnitine Dimethyl Nonanoyl Transferase, Revsible, Peroxisomal (reversible) (No1)
   0.00075689 prot_Q9UKG9 [extracellular] + pmet_CSNAT2x_REV [peroxisome] => L-carnitine [peroxisome] + 4,8 Dimethylnonanoyl Coenzyme A [peroxisome]
   Genes: CROT

149. Palmitoyl Coenzyme A:L-Carnitine O-Palmitoyltransferase (No1)
   L-carnitine [peroxisome] + palmitoyl-CoA [peroxisome] + 0.0057438 prot_P50416 [extracellular] + 0.0057438 prot_P23786 [extracellular] => CoA [peroxisome] + L-palmitoylcarnitine [peroxisome]
   Genes: CPT1A and CPT2

150. Palmitoyl Coenzyme A:L-Carnitine O-Palmitoyltransferase (reversible) (No1)
   CoA [peroxisome] + L-palmitoylcarnitine [peroxisome] + 0.0057438 prot_P50416 [extracellular] + 0.0057438 prot_P23786 [extracellular] => L-carnitine [peroxisome] + palmitoyl-CoA [peroxisome]
   Genes: CPT1A and CPT2

151. Palmitoyl Coenzyme A:L-Carnitine O-Palmitoyltransferase (No1)
   L-carnitine [peroxisome] + linoleoyl-CoA [peroxisome] + 0.0057438 prot_P50416 [extracellular] + 0.0057438 prot_P23786 [extracellular] => CoA [peroxisome] + linoleic-carnitine [peroxisome]
   Genes: CPT1A and CPT2

152. Production of Dodecanedioyl Carnitine (No1)
   L-carnitine [peroxisome] + Dodecanedioyl Coenzyme A [peroxisome] + 0.00075689 prot_Q9UKG9 [extracellular] => CoA [peroxisome] + Dodecanedioyl Carnitine [peroxisome]
   Genes: CROT

153. Transport of Dodecanedioyl Carnitine into Cytosol
   Dodecanedioyl Carnitine [peroxisome] => Dodecanedioyl Carnitine [cytosol]
   Genes: SLC25A20

154. Transport of Dodecanedioyl Carnitine into Cytosol (reversible)
   Dodecanedioyl Carnitine [cytosol] => Dodecanedioyl Carnitine [peroxisome]
   Genes: SLC25A20

155. Production of Dodecanedioyl Carnitine (reversible) (No1)
   CoA [peroxisome] + Dodecanedioyl Carnitine [peroxisome] + 0.00075689 prot_Q9UKG9 [extracellular] => L-carnitine [peroxisome] + Dodecanedioyl Coenzyme A [peroxisome]
   Genes: CROT

156. Production of Sebacoyl Carnitine (No1)
   L-carnitine [peroxisome] + Sebacoyl Coenzyme A [peroxisome] + 0.00075689 prot_Q9UKG9 [extracellular] => CoA [peroxisome] + Sebacoyl Carnitine [peroxisome]
   Genes: CROT

157. Production of Sebacoyl Carnitine (reversible) (No1)
   CoA [peroxisome] + Sebacoyl Carnitine [peroxisome] + 0.00075689 prot_Q9UKG9 [extracellular] => L-carnitine [peroxisome] + Sebacoyl Coenzyme A [peroxisome]
   Genes: CROT

158. Production of Suberyl Carnitine (No1)
   L-carnitine [peroxisome] + Suberyl Coenzyme A [peroxisome] + 0.00075689 prot_Q9UKG9 [extracellular] => CoA [peroxisome] + Suberyl Carnitine [peroxisome]
   Genes: CROT

159. Transport of Suberyl Carnitine into Cytosol
   Suberyl Carnitine [peroxisome] => Suberyl Carnitine [cytosol]
   Genes: SLC25A20

160. Transport of Suberyl Carnitine into Cytosol (reversible)
   Suberyl Carnitine [cytosol] => Suberyl Carnitine [peroxisome]
   Genes: SLC25A20

161. Production of Suberyl Carnitine (reversible) (No1)
   CoA [peroxisome] + Suberyl Carnitine [peroxisome] + 0.00075689 prot_Q9UKG9 [extracellular] => L-carnitine [peroxisome] + Suberyl Coenzyme A [peroxisome]
   Genes: CROT

162. Thioesterification of Suberyl Coenzyme A for Release into Cytosol (No1)
   H2O [peroxisome] + Suberyl Coenzyme A [peroxisome] + 1.5964e-07 prot_O14734 [extracellular] => CoA [peroxisome] + H+ [peroxisome] + Suberic Acid [peroxisome]
   Genes: ACOT8

163. Formation of 3-Hydoxy-Suberyl Coa (arm)
   H2O + O2 + Suberyl Coenzyme A => pmet_3OHSUBCOAx  (peroxisome)
   Genes: (EHHADH and ACOX1) or (ECH1 and ACOX1)

164. Formation of 3-Hydoxy-Suberyl Coa (No1)
   1.5288e-07 prot_Q08426 [extracellular] + 1.5288e-07 prot_Q15067 [extracellular] + pmet_3OHSUBCOAx [peroxisome] => H2O2 [peroxisome] + 3-Hydoxy-Suberyl Coenzyme A [peroxisome]
   Genes: EHHADH and ACOX1

165. Formation of 3-Hydoxy-Suberyl Coa (No2)
   12.8601 prot_Q15067 [extracellular] + 12.8601 prot_Q13011 [extracellular] + pmet_3OHSUBCOAx [peroxisome] => H2O2 [peroxisome] + 3-Hydoxy-Suberyl Coenzyme A [peroxisome]
   Genes: ECH1 and ACOX1

Subsystem: Fatty acid oxidation